4-sulfocatechol degradation in an organism or community that the file does not name
Subsystem of CG (cumbof/muODE), a genome-scale metabolic model of an organism or community that the file does not name. It holds 4 reactions and 3 genes.

- H+ + NADH + Maleylacetate => NAD + 3-Oxoadipate in the cytosol. 3-oxoadipate:NAD+ oxidoreductase (EC 1.3.1.32), encoded by CP102272_1_873.
- H+ + NADPH + Maleylacetate => NADP + 3-Oxoadipate in the cytosol. 3-oxoadipate:NADP+ oxidoreductase (EC 1.3.1.32), encoded by CP102272_1_873.
- H+ + 3-Sulfomuconate <=> 4-Sulfolactone in the cytosol. 4-Sulfolactone lyase (EC 5.5.1.-), encoded by CP102272_1_5466 or CP102272_1_5477.
- H+ + NADH + 5-Methylmaleylacetate => NAD + 2-Methyl-3-oxoadipate in the cytosol. maleylacetate reductase (EC 1.3.1.32), encoded by CP102272_1_873.

Genes: CP102272_1_873, CP102272_1_5466, CP102272_1_5477